# Metabolic pathways - Acinetobacter baumannii SDF (part 6 of 6)
KEGG pathway abm01100
Organism: Acinetobacter baumannii SDF (Prokaryotes > Bacteria > other Gammaproteobacteria > Acinetobacter)
The steps and any description are KEGG's general ones. This genome's genes are matched to them by orthology.

[Further reactions]
- NAD+ <=> NADP+. ATP + NAD+ <=> ADP + NADP+ (R00104, EC 2.7.1.23). Catalysed by NAD+ kinase: ABSDF1243.
- NAD+ <=> NADP+. NADPH + NAD+ <=> NADP+ + NADH (R00112, EC 1.6.1.1). Catalysed by NAD(P) transhydrogenase: sthA (ABSDF1195).
- NAD+ <=> Nicotinamide. NAD+ + Histone N6-acetyl-L-lysine + H2O <=> Nicotinamide + Histone-L-lysine + O-Acetyl-ADP-ribose + H+ (R10633, EC 2.3.1.286). Catalysed by NAD-dependent protein deacetylase/lipoamidase: npdA (ABSDF2105).
- NAD+ <=> Nicotinamide. NAD+ + Protein N6-acetyl-L-lysine + H2O <=> Nicotinamide + Protein lysine + O-Acetyl-ADP-ribose + H+ (R10634, EC 2.3.1.286). Catalysed by NAD-dependent protein deacetylase/lipoamidase: npdA.
- NAD+ <=> NADP+. NADPH + NAD+ + H+ <=> NADP+ + NADH + H+ (R13176, EC 7.1.1.1). Catalysed by proton-translocating NAD(P)+ transhydrogenase subunit alpha: pntA-2 (ABSDF2953), pntA-1 (ABSDF2954); proton-translocating NAD(P)+ transhydrogenase subunit beta: pntB (ABSDF2952).
- dGDP <=> dGMP. ATP + dGMP <=> ADP + dGDP (R02090, EC 2.7.4.8). Catalysed by guanylate kinase: gmk.
- dCDP <=> dCMP. ATP + dCMP <=> ADP + dCDP (R01665, EC 2.7.4.25). Catalysed by CMP/dCMP kinase: cmk.
- L-Alanine <=> D-Alanine (R00401, EC 5.1.1.1). Catalysed by alanine racemase: dadX (ABSDF0117).
- (1R,6S)-1,6-Dihydroxycyclohexa-2,4-diene-1-carboxylate <=> Benzoate. Benzoate + NADPH + H+ + Oxygen <=> (1R,6S)-1,6-Dihydroxycyclohexa-2,4-diene-1-carboxylate + NADP+ (R05622, EC 1.14.12.10). Catalysed by benzoate/toluate 1,2-dioxygenase subunit alpha: benA.
- Indole <=> L-Tryptophan. L-Serine + Indole <=> L-Tryptophan + H2O (R00674, EC 4.2.1.20). Catalysed by tryptophan synthase alpha chain: trpA; tryptophan synthase beta chain: trpB.
- 3-Dehydroshikimate <=> Shikimate. Shikimate + PQQ <=> 3-Dehydroshikimate + PQQH2 (R02415, EC 1.1.5.8). Catalysed by quinate dehydrogenase (quinone): quiA (ABSDF2011).
- Pyridoxal phosphate <=> Pyridoxamine phosphate. Pyridoxamine phosphate + H2O + Oxygen <=> Pyridoxal phosphate + Ammonia + Hydrogen peroxide (R00277, EC 1.4.3.5). Catalysed by pyridoxamine 5'-phosphate oxidase: pdxH.
- D-Glucono-1,5-lactone <=> D-Glucose. D-Glucose + Ubiquinone <=> D-Glucono-1,5-lactone + Ubiquinol (R06620, EC 1.1.5.2). Catalysed by quinoprotein glucose dehydrogenase: gcd (ABSDF0596).
- D-Gluconic acid <=> 6-Phospho-D-gluconate. ATP + D-Gluconic acid <=> ADP + 6-Phospho-D-gluconate (R01737, EC 2.7.1.12). Catalysed by gluconokinase: gntK (ABSDF3018).
- O-Phospho-L-serine <=> L-Cysteine. O-Phospho-L-serine + Hydrogen sulfide <=> L-Cysteine + Orthophosphate (R07274, EC 2.5.1.47). Catalysed by cysteine synthase: cysK.
- Thiamine <=> 5-(2-Hydroxyethyl)-4-methylthiazole + 4-Amino-5-hydroxymethyl-2-methylpyrimidine. Thiamine + H2O <=> 4-Amino-5-hydroxymethyl-2-methylpyrimidine + 5-(2-Hydroxyethyl)-4-methylthiazole + H+ (R02133, EC 3.5.99.2). Catalysed by thiaminase (transcriptional activator TenA): ABSDF3398.
- 4-Amino-5-aminomethyl-2-methylpyrimidine <=> 4-Amino-5-hydroxymethyl-2-methylpyrimidine. 4-Amino-5-aminomethyl-2-methylpyrimidine + H2O <=> 4-Amino-5-hydroxymethyl-2-methylpyrimidine + Ammonia (R09993, EC 3.5.99.2). Catalysed by thiaminase (transcriptional activator TenA): ABSDF3398.
- Thymine <=> Thymidine. Thymidine + Orthophosphate <=> Thymine + 2-Deoxy-D-ribose 1-phosphate (R01570, EC 2.4.2.2). Catalysed by purine/pyrimidine-nucleoside phosphorylase: ABSDF3198.
- dTTP <=> dTMP. dTTP + H2O <=> dTMP + Diphosphate (R11323, EC 3.6.1.9, 3.6.1.-). Catalysed by nucleoside triphosphate diphosphatase: ABSDF2937; nucleoside triphosphate pyrophosphatase: ABSDF0683.
- Thymidine <=> dTMP. dTMP + H2O <=> Thymidine + Orthophosphate (R01569, EC 3.1.3.5). Catalysed by 5'-nucleotidase: conserved hypothetical protein; 5'/3'-nucleotidase: surE.
- 7,8-Diaminononanoate <=> 8-Amino-7-(carboxyamino)nonanoate. 7,8-Diaminononanoate + CO2 <=> 8-Amino-7-(carboxyamino)nonanoate (R12933, EC 6.3.3.3). Catalysed by dethiobiotin synthetase: bioD.
- 3-Hydroxypimeloyl-CoA <=> 3-Oxopimeloyl-CoA. 3-Hydroxypimeloyl-CoA + NAD+ <=> 3-Oxopimeloyl-CoA + NADH + H+ (R05305, EC 1.1.1.35). Catalysed by 3-hydroxyacyl-CoA dehydrogenase / enoyl-CoA hydratase / 3-hydroxybutyryl-CoA epimerase: ABSDF0590; 3-hydroxyacyl-CoA dehydrogenase / enoyl-CoA hydratase / 3-hydroxybutyryl-CoA epimerase / enoyl-CoA isomerase: fadB.
- 3-Oxopimeloyl-CoA <=> Glutaryl-CoA. 3-Oxopimeloyl-CoA + CoA <=> Glutaryl-CoA + Acetyl-CoA (R05586, EC 2.3.1.16). Catalysed by acetyl-CoA acyltransferase: fadA.
- Biotin <=> Biotinyl-5'-AMP. ATP + Biotin <=> Diphosphate + Biotinyl-5'-AMP (R01074, EC 6.3.4.15). Catalysed by BirA family transcriptional regulator, biotin operon repressor / biotin---[acetyl-CoA-carboxylase] ligase: ABSDF2664.
- Biotinyl-5'-AMP <=> Holo-[carboxylase]. Biotinyl-5'-AMP + Apo-[carboxylase] <=> AMP + Holo-[carboxylase] (R05145, EC 6.3.4.15). Catalysed by BirA family transcriptional regulator, biotin operon repressor / biotin---[acetyl-CoA-carboxylase] ligase: ABSDF2664.
- (S)-Ureidoglycolate <=> Urea. (S)-Ureidoglycolate <=> Glyoxylate + Urea (R00776, EC 4.3.2.3). Catalysed by ureidoglycolate lyase: allA (ABSDF3500).
- Urea <=> HCO3-. Urea + 2 H2O <=> HCO3- + 2 Ammonia (R13420, EC 3.5.1.5). Catalysed by urease subunit alpha: ureC (ABSDF2374); urease subunit beta: ureB (ABSDF2376); urease subunit gamma: ureA (ABSDF2377).
- HCO3- <=> CO2. HCO3- + H+ <=> CO2 + H2O (R10092, EC 4.2.1.1). Catalysed by carbonic anhydrase: ABSDF0255, ABSDF2418.
- Tetrahydrobiopterin <=> 7,8-Dihydrobiopterin. Tetrahydrobiopterin + NADP+ <=> 7,8-Dihydrobiopterin + NADPH + H+ (R11765, EC 1.5.1.3). Catalysed by dihydrofolate reductase: folA.
- O-Acetyl-L-serine <=> S-Sulfo-L-cysteine. O-Acetyl-L-serine + Thiosulfate <=> S-Sulfo-L-cysteine + Acetate (R03132, EC 2.5.1.144). Catalysed by S-sulfo-L-cysteine synthase (O-acetyl-L-serine-dependent): cysM (ABSDF2944).
- L-2,4-Diaminobutanoate <=> 1,3-Diaminopropane. L-2,4-Diaminobutanoate <=> 1,3-Diaminopropane + CO2 (R07650, EC 4.1.1.86). Catalysed by L-2,4-diaminobutyrate decarboxylase: ddc (ABSDF1093.4).
- Galactosylceramide <=> GM4. Galactosylceramide + N-Acetylneuraminate <=> GM4 + H2O (R04018, EC 3.2.1.18). Catalysed by sialidase-1: ABSDF0702, hypothetical protein (ABSDF1049).
- Galactosylceramide <=> Sulfatide. Sulfatide + H2O <=> Galactosylceramide + Sulfate (R04856, EC 3.1.6.1). Catalysed by arylsulfatase: atsA (ABSDF2424).
- Reduced FMN <=> FMN. Reduced FMN + NADP+ <=> FMN + NADPH + H+ (R05706, EC 1.5.1.38). Catalysed by FMN reductase: msuE.
- Molybdoenzyme molybdenum cofactor <=> Guanylyl molybdenum cofactor. Molybdoenzyme molybdenum cofactor + GTP <=> Guanylyl molybdenum cofactor + Diphosphate (R11581, EC 2.7.7.77). Catalysed by molybdenum cofactor guanylyltransferase: mobA (ABSDF1525).
- 5-Oxoproline <=> L-Glutamate. ATP + 5-Oxoproline + 2 H2O <=> ADP + Orthophosphate + L-Glutamate (R00251, EC 3.5.2.9). Catalysed by 5-oxoprolinase (ATP-hydrolysing) subunit A: ABSDF2258.
- Propanoate <=> Propanoyl-CoA. ATP + Propanoate + CoA <=> AMP + Diphosphate + Propanoyl-CoA (R00925, EC 6.2.1.1). Catalysed by acetyl-CoA synthetase: ABSDF0123, ABSDF1591, acs.
- myo-Inositol 4-phosphate <=> myo-Inositol. myo-Inositol 4-phosphate + H2O <=> myo-Inositol + Orthophosphate (R01186, EC 3.1.3.25). Catalysed by myo-inositol-1(or 4)-monophosphatase: suhB.
- 3,4-Dihydroxymandelaldehyde <=> 3,4-Dihydroxyphenylethyleneglycol. 3,4-Dihydroxyphenylethyleneglycol + NAD+ <=> 3,4-Dihydroxymandelaldehyde + NADH + H+ (R04880, EC 1.1.1.1). Catalysed by alcohol dehydrogenase: ABSDF0756, ABSDF2205; alcohol dehydrogenase: ABSDF1641.
- L-Glutamate 5-semialdehyde <=> L-Glutamate. L-Glutamate 5-semialdehyde + NAD+ + H2O <=> L-Glutamate + NADH + H+ (R00245, EC 1.2.1.88). Catalysed by RHH-type transcriptional regulator, proline utilization regulon repressor / proline dehydrogenase / delta 1-pyrroline-5-carboxylate dehydrogenase: putA.
- 3'-Phosphoadenylyl sulfate <=> Adenylyl sulfate. 3'-Phosphoadenylyl sulfate + H2O <=> Adenylyl sulfate + Orthophosphate (R00508, EC 3.1.3.7). Catalysed by 3'(2'), 5'-bisphosphate nucleotidase: cysQ (ABSDF1831).
- sn-Glycerol 3-phosphate <=> Glycerone phosphate. sn-Glycerol 3-phosphate + NAD+ <=> Glycerone phosphate + NADH + H+ (R00842, EC 1.1.1.94). Catalysed by glycerol-3-phosphate dehydrogenase (NAD(P)+): gpsA (ABSDF1271).
- sn-Glycerol 3-phosphate <=> Glycerone phosphate. sn-Glycerol 3-phosphate + NADP+ <=> Glycerone phosphate + NADPH + H+ (R00844, EC 1.1.1.94). Catalysed by glycerol-3-phosphate dehydrogenase (NAD(P)+): gpsA.
- sn-Glycerol 3-phosphate <=> Glycerol. ATP + Glycerol <=> ADP + sn-Glycerol 3-phosphate (R00847, EC 2.7.1.30). Catalysed by glycerol kinase: glpK (ABSDF0807).
- sn-Glycerol 3-phosphate <=> Glycerone phosphate. sn-Glycerol 3-phosphate + FAD <=> Glycerone phosphate + FADH2 (R00848, EC 1.1.5.3). Catalysed by glycerol-3-phosphate dehydrogenase: glpD (ABSDF0808).
- 1,2-Diacyl-sn-glycerol <=> Phosphatidate. ATP + 1,2-Diacyl-sn-glycerol <=> ADP + Phosphatidate (R02240, EC 2.7.1.107). Catalysed by diacylglycerol kinase (ATP): dgkA (ABSDF0819).
- 1-Aminocyclopropane-1-carboxylate <=> 2-Oxobutanoate. 1-Aminocyclopropane-1-carboxylate + H2O <=> 2-Oxobutanoate + Ammonia (R00997, EC 3.5.99.7). Catalysed by 1-aminocyclopropane-1-carboxylate deaminase: ABSDF2692.
- Ethanolamine <=> Acetaldehyde. Ethanolamine <=> Acetaldehyde + Ammonia (R00749, EC 4.3.1.7). Catalysed by ethanolamine ammonia-lyase large subunit: eutB (ABSDF1636).
- CDP-diacylglycerol <=> Phosphatidylglycerophosphate. CDP-diacylglycerol + sn-Glycerol 3-phosphate <=> CMP + Phosphatidylglycerophosphate (R01801, EC 2.7.8.5). Catalysed by CDP-diacylglycerol---glycerol-3-phosphate 3-phosphatidyltransferase: pgsA (ABSDF3214).
- Phosphatidylglycerophosphate <=> Phosphatidylglycerol. Phosphatidylglycerophosphate + H2O <=> Phosphatidylglycerol + Orthophosphate (R02029, EC 3.1.3.27). Catalysed by phosphatidylglycerophosphatase A: pgpA (ABSDF3569); phosphatidylglycerophosphatase B: ABSDF0739.
- Cardiolipin <=> Phosphatidylglycerol. Phosphatidylglycerol + Phosphatidylethanolamine <=> Cardiolipin + Ethanolamine (R11062, EC 2.7.8.-). Catalysed by cardiolipin synthase C: ABSDF2854.
- D-Glucose 6-phosphate <=> D-Fructose 6-phosphate (R00771, EC 5.3.1.9). Catalysed by glucose-6-phosphate isomerase: pgi.
- Glutathione <=> Cys-Gly. Glutathione + H2O <=> Cys-Gly + L-Glutamate (R00494, EC 3.4.19.13). Catalysed by gamma-glutamyltranspeptidase / glutathione hydrolase: ggt (ABSDF2518).
- Cys-Gly <=> Glycine + L-Cysteine. Cys-Gly + H2O <=> L-Cysteine + Glycine (R00899, EC 3.4.11.1, 3.4.11.2, 3.4.13.-). Catalysed by leucyl aminopeptidase: pepA (ABSDF3308); aminopeptidase N: pepN (ABSDF1648); dipeptidase D: pepD (ABSDF1254).
- Glutathione <=> (5-L-Glutamyl)-L-amino acid. Glutathione + L-Amino acid <=> Cys-Gly + (5-L-Glutamyl)-L-amino acid (R01262, EC 2.3.2.2). Catalysed by gamma-glutamyltranspeptidase / glutathione hydrolase: ggt.
- Glutathione <=> R-S-Glutathione. RX + Glutathione <=> Halide + R-S-Glutathione (R03522, EC 2.5.1.18). Catalysed by glutathione S-transferase: ABSDF0546, ABSDF1481, ABSDF1484, ABSDF2156.
- R-S-Glutathione <=> R-S-Cysteinylglycine. R-S-Glutathione + H2O <=> R-S-Cysteinylglycine + L-Glutamate (R03916, EC 2.3.2.2). Catalysed by gamma-glutamyltranspeptidase / glutathione hydrolase: ggt.
- R-S-Cysteinylglycine <=> S-Substituted L-cysteine. R-S-Cysteinylglycine + H2O <=> S-Substituted L-cysteine + Glycine (R04951, EC 3.4.11.1, 3.4.11.2, 3.4.13.-). Catalysed by leucyl aminopeptidase: pepA; aminopeptidase N: pepN; dipeptidase D: pepD.
- Glutathione disulfide <=> Glutathione. Hydrogen peroxide + 2 Glutathione <=> Glutathione disulfide + 2 H2O (R00274, EC 1.11.1.9). Catalysed by glutathione peroxidase: ABSDF0175, gpo (ABSDF2179).
- Nitroalkane <=> Nitrite. Ethylnitronate + Oxygen + Reduced FMN <=> Acetaldehyde + Nitrite + FMN + H2O (R00025, EC 1.13.12.16). Catalysed by nitronate monooxygenase: conserved hypothetical protein (ABSDF0984).
- 4-Hydroxy-2-oxoglutarate <=> Glyoxylate. 4-Hydroxy-2-oxoglutarate <=> Pyruvate + Glyoxylate (R00470, EC 4.1.3.42). Catalysed by 2-dehydro-3-deoxyphosphogluconate aldolase / (4S)-4-hydroxy-2-oxoglutarate aldolase: eda.
- L-Asparagine <=> L-Aspartate. L-Asparagine + H2O <=> L-Aspartate + Ammonia (R00485, EC 3.5.1.1, 3.5.1.38). Catalysed by L-asparaginase: ABSDF3089; glutamin-(asparagin-)ase: aspQ.
- ITP <=> IMP. ITP + H2O <=> IMP + Diphosphate (R00720, EC 3.6.1.66). Catalysed by XTP/dITP diphosphohydrolase: ABSDF3036; nucleoside triphosphate diphosphatase: ABSDF2937.
- ITP <=> IDP. ATP + IDP <=> ADP + ITP (R00722, EC 2.7.4.6). Catalysed by nucleoside-diphosphate kinase: ndk.
- Ethanol <=> Acetaldehyde. Ethanol + NADP+ <=> Acetaldehyde + NADPH + H+ (R00746, EC 1.1.1.2). Catalysed by alcohol/geraniol dehydrogenase (NADP+): ABSDF3625.
- Ethanol <=> Acetaldehyde. Ethanol + NAD+ <=> Acetaldehyde + NADH + H+ (R00754, EC 1.1.1.1). Catalysed by alcohol dehydrogenase: ABSDF0756, ABSDF2205; alcohol dehydrogenase: ABSDF1641.
- ADP-ribose <=> D-Ribose 5-phosphate. ADP-ribose + H2O <=> AMP + D-Ribose 5-phosphate (R01054, EC 3.6.1.13, 3.6.1.-). Catalysed by ADP-ribose diphosphatase: aspP (ABSDF3282).
- Acyl-[acyl-carrier protein] <=> trans-2,3-Dehydroacyl-[acyl-carrier protein]. Acyl-[acyl-carrier protein] + NADP+ <=> trans-2,3-Dehydroacyl-[acyl-carrier protein] + NADPH + H+ (R01404, EC 1.3.1.10). Catalysed by enoyl-[acyl-carrier protein] reductase I: fabI.
- Cob(I)alamin <=> Cobamide coenzyme. ATP + Cob(I)alamin <=> Triphosphate + Cobamide coenzyme (R01492, EC 2.5.1.17). Catalysed by cob(I)alamin adenosyltransferase: ABSDF0559.
- Deoxycytidine <=> dCMP. dCMP + H2O <=> Deoxycytidine + Orthophosphate (R01664, EC 3.1.3.5). Catalysed by 5'-nucleotidase: conserved hypothetical protein; 5'/3'-nucleotidase: surE.
- Pyridoxal <=> Pyridoxamine. Pyridoxamine + H2O + Oxygen <=> Pyridoxal + Ammonia + Hydrogen peroxide (R01710, EC 1.4.3.5). Catalysed by pyridoxamine 5'-phosphate oxidase: pdxH.
- Pyridoxal <=> Pyridoxine. Pyridoxine + Oxygen <=> Pyridoxal + Hydrogen peroxide (R01711, EC 1.4.3.5). Catalysed by pyridoxamine 5'-phosphate oxidase: pdxH.
- (R)-S-Lactoylglutathione <=> (R)-Lactate. (R)-S-Lactoylglutathione + H2O <=> Glutathione + (R)-Lactate (R01736, EC 3.1.2.6). Catalysed by hydroxyacylglutathione hydrolase: ABSDF1508, ABSDF3127.
- 2-Keto-D-gluconic acid <=> D-Gluconic acid. D-Gluconic acid + NADP+ <=> 2-Keto-D-gluconic acid + NADPH + H+ (R01739, EC 1.1.1.215). Catalysed by glyoxylate/hydroxypyruvate/2-ketogluconate reductase: tkrA.
- O-Acetyl-L-homoserine <=> L-Homoserine. Acetyl-CoA + L-Homoserine <=> CoA + O-Acetyl-L-homoserine (R01776, EC 2.3.1.31). Catalysed by homoserine O-acetyltransferase/O-succinyltransferase: metX.
- Quinate <=> 3-Dehydroquinate. Quinate + PQQ <=> PQQH2 + 3-Dehydroquinate (R01873, EC 1.1.5.8). Catalysed by quinate dehydrogenase (quinone): quiA.
- Nicotinamide-beta-riboside <=> Nicotinamide D-ribonucleotide. Nicotinamide D-ribonucleotide + H2O <=> Nicotinamide-beta-riboside + Orthophosphate (R02323, EC 3.1.3.5). Catalysed by 5'-nucleotidase: conserved hypothetical protein; 5'/3'-nucleotidase: surE.
- Nicotinamide D-ribonucleotide <=> NAD+. NAD+ + H2O <=> AMP + Nicotinamide D-ribonucleotide (R00103, EC 3.6.1.22, 3.6.1.9). Catalysed by NAD+ diphosphatase: ABSDF1357; nucleoside triphosphate diphosphatase: ABSDF2937.
- Nicotinamide D-ribonucleotide <=> Nicotinamide. Nicotinamide D-ribonucleotide + Diphosphate <=> Nicotinamide + 5-Phospho-alpha-D-ribose 1-diphosphate (R01271, EC 2.4.2.12). Catalysed by nicotinamide phosphoribosyltransferase: ABSDF1962.
- Deoxyuridine <=> dUMP. dUMP + H2O <=> Deoxyuridine + Orthophosphate (R02102, EC 3.1.3.5). Catalysed by 5'-nucleotidase: conserved hypothetical protein; 5'/3'-nucleotidase: surE.
- (R)-S-Lactoylglutathione <=> Methylglyoxal. (R)-S-Lactoylglutathione <=> Glutathione + Methylglyoxal (R02530, EC 4.4.1.5). Catalysed by lactoylglutathione lyase: gloA (ABSDF1135).
- beta-D-Fructose 6-phosphate <=> alpha-D-Glucose 6-phosphate. alpha-D-Glucose 6-phosphate <=> beta-D-Fructose 6-phosphate (R02740, EC 5.3.1.9). Catalysed by glucose-6-phosphate isomerase: pgi.
- 3-Oxoacyl-[acyl-carrier protein] <=> (3R)-3-Hydroxyacyl-[acyl-carrier protein]. (3R)-3-Hydroxyacyl-[acyl-carrier protein] + NADP+ <=> 3-Oxoacyl-[acyl-carrier protein] + NADPH + H+ (R02767, EC 1.1.1.100). Catalysed by 3-oxoacyl-[acyl-carrier protein] reductase: ABSDF2213, fabG.
- (3R)-3-Hydroxyacyl-[acyl-carrier protein] <=> trans-2,3-Dehydroacyl-[acyl-carrier protein]. (3R)-3-Hydroxyacyl-[acyl-carrier protein] <=> trans-2,3-Dehydroacyl-[acyl-carrier protein] + H2O (R10208, EC 4.2.1.59). Catalysed by 3-hydroxyacyl-[acyl-carrier-protein] dehydratase: fabZ.
- UDP-N-acetylmuramoyl-L-alanine <=> UDP-N-acetylmuramoyl-L-alanyl-D-glutamate. ATP + UDP-N-acetylmuramoyl-L-alanine + D-Glutamate <=> ADP + Orthophosphate + UDP-N-acetylmuramoyl-L-alanyl-D-glutamate (R02783, EC 6.3.2.9). Catalysed by UDP-N-acetylmuramoylalanine--D-glutamate ligase: murD (ABSDF3288).
- UDP-N-acetylmuramoyl-L-alanyl-gamma-D-glutamyl-L-lysine <=> UDPMurNAc(oyl-L-Ala-D-gamma-Glu-L-Lys-D-Ala-D-Ala). ATP + UDP-N-acetylmuramoyl-L-alanyl-gamma-D-glutamyl-L-lysine + D-Alanyl-D-alanine <=> ADP + Orthophosphate + UDPMurNAc(oyl-L-Ala-D-gamma-Glu-L-Lys-D-Ala-D-Ala) (R04573, EC 6.3.2.10). Catalysed by UDP-N-acetylmuramoyl-tripeptide--D-alanyl-D-alanine ligase: murF.
- UDPMurNAc(oyl-L-Ala-D-gamma-Glu-L-Lys-D-Ala-D-Ala) <=> MurAc(oyl-L-Ala-D-gamma-Glu-L-Lys-D-Ala-D-Ala)-diphospho-undecaprenol. UDPMurNAc(oyl-L-Ala-D-gamma-Glu-L-Lys-D-Ala-D-Ala) + di-trans,poly-cis-Undecaprenyl phosphate <=> UMP + MurAc(oyl-L-Ala-D-gamma-Glu-L-Lys-D-Ala-D-Ala)-diphospho-undecaprenol (R05629, EC 2.7.8.13). Catalysed by phospho-N-acetylmuramoyl-pentapeptide-transferase: mraY.
- MurAc(oyl-L-Ala-D-gamma-Glu-L-Lys-D-Ala-D-Ala)-diphospho-undecaprenol <=> Undecaprenyl-diphospho-N-acetylmuramoyl-(N-acetylglucosamine)-L-alanyl-gamma-D-glutamyl-L-lysyl-D-alanyl-D-alanine. MurAc(oyl-L-Ala-D-gamma-Glu-L-Lys-D-Ala-D-Ala)-diphospho-undecaprenol + UDP-N-acetyl-alpha-D-glucosamine <=> Undecaprenyl-diphospho-N-acetylmuramoyl-(N-acetylglucosamine)-L-alanyl-gamma-D-glutamyl-L-lysyl-D-alanyl-D-alanine + UDP (R05662, EC 2.4.1.227). Catalysed by UDP-N-acetylglucosamine--N-acetylmuramyl-(pentapeptide) pyrophosphoryl-undecaprenol N-acetylglucosamine transferase: murG.
- XTP <=> Xanthosine 5'-phosphate. XTP + H2O <=> Xanthosine 5'-phosphate + Diphosphate (R02720, EC 3.6.1.66). Catalysed by XTP/dITP diphosphohydrolase: ABSDF3036.
- Pantetheine <=> Pantetheine 4'-phosphate. ATP + Pantetheine <=> ADP + Pantetheine 4'-phosphate (R02971, EC 2.7.1.33). Catalysed by type III pantothenate kinase: coaX.
- UDP-N-acetylmuramoyl-L-alanine <=> UDP-N-acetylmuramate. ATP + UDP-N-acetylmuramate + L-Alanine <=> ADP + Orthophosphate + UDP-N-acetylmuramoyl-L-alanine (R03193, EC 6.3.2.8). Catalysed by UDP-N-acetylmuramate--alanine ligase: murC (ABSDF3471).
- 2-Carboxy-2,5-dihydro-5-oxofuran-2-acetate <=> 3-Carboxy-cis,cis-muconate (R03307, EC 5.5.1.2). Catalysed by 3-carboxy-cis,cis-muconate cycloisomerase: pcaB (ABSDF2021).
- 3-Carboxy-cis,cis-muconate <=> 3,4-Dihydroxybenzoate. 3,4-Dihydroxybenzoate + Oxygen <=> 3-Carboxy-cis,cis-muconate (R01631, EC 1.13.11.3). Catalysed by protocatechuate 3,4-dioxygenase, alpha subunit: pcaG (ABSDF2016); protocatechuate 3,4-dioxygenase, beta subunit: pcaH (ABSDF2017).
- 2-Carboxy-2,5-dihydro-5-oxofuran-2-acetate <=> 2-Oxo-2,3-dihydrofuran-5-acetate. 2-Carboxy-2,5-dihydro-5-oxofuran-2-acetate <=> 2-Oxo-2,3-dihydrofuran-5-acetate + CO2 (R03470, EC 4.1.1.44). Catalysed by 4-carboxymuconolactone decarboxylase: ABSDF1189, pcaC (ABSDF2018).
- 3'-AMP <=> Adenosine. 3'-AMP + H2O <=> Adenosine + Orthophosphate (R01562, EC 3.1.3.6). Catalysed by 5'/3'-nucleotidase: surE.
- 3'-UMP <=> Uridine. 3'-UMP + H2O <=> Uridine + Orthophosphate (R01877, EC 3.1.3.6). Catalysed by 5'/3'-nucleotidase: surE.
- Carbamate <=> Carbamoyl phosphate. ATP + Carbamate <=> ADP + Carbamoyl phosphate (R01395, EC 6.3.5.5). Catalysed by carbamoyl-phosphate synthase large subunit: carB; carbamoyl-phosphate synthase small subunit: carA.
- Glutaminyl-tRNA <=> L-Glutamine. ATP + L-Glutamine + tRNA(Gln) <=> AMP + Diphosphate + Glutaminyl-tRNA (R03652, EC 6.1.1.18). Catalysed by glutaminyl-tRNA synthetase: glnS (ABSDF1631).
- Phylloquinone <=> Phylloquinol. Phylloquinone + NADH + H+ <=> Phylloquinol + NAD+ (R03816, EC 1.6.5.2). Catalysed by NAD(P)H dehydrogenase (quinone): ABSDF0690; NAD(P)H dehydrogenase (quinone): wrbA, ABSDF2618.
- Glutaminyl-tRNA <=> L-Glutamyl-tRNA(Gln). Glutaminyl-tRNA + L-Glutamate + Orthophosphate + ADP <=> L-Glutamyl-tRNA(Gln) + L-Glutamine + ATP + H2O (R03905, EC 6.3.5.7). Catalysed by aspartyl-tRNA(Asn)/glutamyl-tRNA(Gln) amidotransferase subunit A: gatA (ABSDF0678); aspartyl-tRNA(Asn)/glutamyl-tRNA(Gln) amidotransferase subunit B: gatB (ABSDF0677); aspartyl-tRNA(Asn)/glutamyl-tRNA(Gln) amidotransferase subunit C: gatC (ABSDF0679).
- 3'-CMP <=> Cytidine. 3'-CMP + H2O <=> Cytidine + Orthophosphate (R02370, EC 3.1.3.6). Catalysed by 5'/3'-nucleotidase: surE.
- 3-Hydroxyisovaleryl-CoA <=> 3-Methylcrotonyl-CoA. 3-Hydroxyisovaleryl-CoA <=> 3-Methylcrotonyl-CoA + H2O (R04137, EC 4.2.1.17). Catalysed by 3-hydroxyacyl-CoA dehydrogenase / enoyl-CoA hydratase / 3-hydroxybutyryl-CoA epimerase: ABSDF0590; 3-hydroxyacyl-CoA dehydrogenase / enoyl-CoA hydratase / 3-hydroxybutyryl-CoA epimerase / enoyl-CoA isomerase: fadB.
- (2S,3S)-3-Hydroxy-2-methylbutanoyl-CoA <=> 2-Methylacetoacetyl-CoA. (2S,3S)-3-Hydroxy-2-methylbutanoyl-CoA + NAD+ <=> 2-Methylacetoacetyl-CoA + NADH + H+ (R04203, EC 1.1.1.35). Catalysed by 3-hydroxyacyl-CoA dehydrogenase / enoyl-CoA hydratase / 3-hydroxybutyryl-CoA epimerase: ABSDF0590; 3-hydroxyacyl-CoA dehydrogenase / enoyl-CoA hydratase / 3-hydroxybutyryl-CoA epimerase / enoyl-CoA isomerase: fadB.
- (2S,3S)-3-Hydroxy-2-methylbutanoyl-CoA <=> 2-Methylbut-2-enoyl-CoA. (2S,3S)-3-Hydroxy-2-methylbutanoyl-CoA <=> 2-Methylbut-2-enoyl-CoA + H2O (R04204, EC 4.2.1.17). Catalysed by 3-hydroxyacyl-CoA dehydrogenase / enoyl-CoA hydratase / 3-hydroxybutyryl-CoA epimerase: ABSDF0590; 3-hydroxyacyl-CoA dehydrogenase / enoyl-CoA hydratase / 3-hydroxybutyryl-CoA epimerase / enoyl-CoA isomerase: fadB.
- 2-Methylbut-2-enoyl-CoA <=> (S)-2-Methylbutanoyl-CoA. (S)-2-Methylbutanoyl-CoA + Acceptor <=> 2-Methylbut-2-enoyl-CoA + Reduced acceptor (R03172, EC 1.3.8.1, 1.3.8.7). Catalysed by butyryl-CoA dehydrogenase: ABSDF0124; acyl-CoA dehydrogenase: ABSDF1861, ABSDF2875.
- O-1-Alk-1-enyl-2-acyl-sn-glycero-3-phosphoethanolamine <=> 1-Alkenyl-2-acylglycerol. O-1-Alk-1-enyl-2-acyl-sn-glycero-3-phosphoethanolamine + H2O <=> 1-Alkenyl-2-acylglycerol + Ethanolamine phosphate (R07381, EC 3.1.4.3). Catalysed by phospholipase C: plc.
- GM3 <=> Lactosylceramide. Lactosylceramide + N-Acetylneuraminate <=> GM3 + H2O (R03491, EC 3.2.1.18). Catalysed by sialidase-1: ABSDF0702, hypothetical protein.
- L-Selenocystathionine <=> Selenohomocysteine. L-Selenocystathionine + H2O <=> Selenohomocysteine + Ammonia + Pyruvate (R04941, EC 4.4.1.13). Catalysed by cysteine-S-conjugate beta-lyase: ABSDF0419.
- Selenohomocysteine <=> L-Selenomethionine. Selenohomocysteine + 5-Methyltetrahydropteroyltri-L-glutamate <=> L-Selenomethionine + Tetrahydropteroyltri-L-glutamate (R09365, EC 2.1.1.14). Catalysed by 5-methyltetrahydropteroyltriglutamate--homocysteine methyltransferase: metE.
- L-Selenomethionine <=> Selenomethionyl-tRNA(Met). ATP + L-Selenomethionine + tRNA(Met) <=> AMP + Diphosphate + Selenomethionyl-tRNA(Met) (R04773, EC 6.1.1.10). Catalysed by methionyl-tRNA synthetase: metG (ABSDF2686).
- Guanosine 3'-phosphate <=> Guanosine. Guanosine 3'-phosphate + H2O <=> Guanosine + Orthophosphate (R02148, EC 3.1.3.6). Catalysed by 5'/3'-nucleotidase: surE.
- trans-3-Chloroallyl aldehyde <=> trans-3-Chloro-2-propene-1-ol. trans-3-Chloro-2-propene-1-ol + NAD+ <=> trans-3-Chloroallyl aldehyde + NADH + H+ (R05233, EC 1.1.1.1). Catalysed by alcohol dehydrogenase: ABSDF0756, ABSDF2205; alcohol dehydrogenase: ABSDF1641.
- cis-3-Chloroallyl aldehyde <=> cis-3-Chloro-2-propene-1-ol. cis-3-Chloro-2-propene-1-ol + NAD+ <=> cis-3-Chloroallyl aldehyde + NADH + H+ (R05234, EC 1.1.1.1). Catalysed by alcohol dehydrogenase: ABSDF0756, ABSDF2205; alcohol dehydrogenase: ABSDF1641.
- D-Galactarate <=> 5-Dehydro-4-deoxy-D-glucarate. D-Galactarate <=> 5-Dehydro-4-deoxy-D-glucarate + H2O (R05608, EC 4.2.1.42). Catalysed by galactarate dehydratase: garD (ABSDF1404).
- 2-Fluorobenzoate <=> 2-Fluorocyclohexadiene-cis,cis-1,2-diol-1-carboxylate. 2-Fluorobenzoate + NADH + H+ + Oxygen <=> 2-Fluorocyclohexadiene-cis,cis-1,2-diol-1-carboxylate + NAD+ (R08100, EC 1.14.12.10). Catalysed by benzoate/toluate 1,2-dioxygenase subunit alpha: benA.
- 3-Fluorobenzoate <=> 5-Fluorocyclohexadiene-cis,cis-1,2-diol-1-carboxylate. 3-Fluorobenzoate + NADH + H+ + Oxygen <=> 5-Fluorocyclohexadiene-cis,cis-1,2-diol-1-carboxylate + NAD+ (R08109, EC 1.14.12.10). Catalysed by benzoate/toluate 1,2-dioxygenase subunit alpha: benA.
- 4-Fluorocatechol <=> 3-Fluoro-cis,cis-muconate. 4-Fluorocatechol + Oxygen <=> 3-Fluoro-cis,cis-muconate (R08115, EC 1.13.11.1). Catalysed by catechol 1,2-dioxygenase: catA.
- 3-Fluoro-cis,cis-muconate <=> 4-Fluoromuconolactone (R08116, EC 5.5.1.1). Catalysed by muconate cycloisomerase: catB.
- 4-Fluorobenzoate <=> 4-Fluorocyclohexadiene-cis,cis-1,2-diol-1-carboxylate. 4-Fluorobenzoate + NADH + H+ + Oxygen <=> 4-Fluorocyclohexadiene-cis,cis-1,2-diol-1-carboxylate + NAD+ (R08110, EC 1.14.12.10). Catalysed by benzoate/toluate 1,2-dioxygenase subunit alpha: benA.
- L-Allothreonine <=> L-2-Amino-3-oxobutanoic acid. L-Allothreonine + NADP+ <=> L-2-Amino-3-oxobutanoic acid + NADPH + H+ (R10851, EC 1.1.1.381). Catalysed by 3-hydroxy acid dehydrogenase / malonic semialdehyde reductase: ABSDF0960.
- (S)-2-Aminobutanoate <=> 2-Oxobutanoate. (S)-2-Aminobutanoate + 2-Oxoglutarate <=> 2-Oxobutanoate + L-Glutamate (R10991, EC 2.6.1.42). Catalysed by branched-chain amino acid aminotransferase: ilvE.
- (S)-2-Aminobutanoate <=> gamma-L-Glutamyl-L-2-aminobutyrate. ATP + L-Glutamate + (S)-2-Aminobutanoate <=> ADP + Orthophosphate + gamma-L-Glutamyl-L-2-aminobutyrate (R10993, EC 6.3.2.2). Catalysed by glutamate---cysteine ligase: gshA.
- gamma-L-Glutamyl-L-2-aminobutyrate <=> Ophthalmate. ATP + gamma-L-Glutamyl-L-2-aminobutyrate + Glycine <=> ADP + Orthophosphate + Ophthalmate (R10994, EC 6.3.2.3). Catalysed by glutathione synthase: gshB.
- H. pylori KDO2-lipid IVA <=> Stearoyl-KDO2-lipid IVA. Octadecanoyl-[acyl-carrier protein] + H. pylori KDO2-lipid IVA <=> Stearoyl-KDO2-lipid IVA + Acyl-carrier protein (R12193, EC 2.3.1.-). Catalysed by Kdo2-lipid IVA lauroyltransferase/acyltransferase: ABSDF0888, htrB.
- Acyl-[acyl-carrier protein] + Malonyl-[acyl-carrier protein] <=> 3-Oxoacyl-[acyl-carrier protein] + CO2 + Acyl-carrier protein (R02768, EC 2.3.1.41). Catalysed by 3-oxoacyl-[acyl-carrier-protein] synthase I: fabB.

[Other genes on the map]
- conserved hypothetical protein (ABSDF2072): putative exported protein [K00424; EC 7.1.1.7]
- ABSDF0554: putative fatty acid desaturase [K00507; EC 1.14.19.1]
- atpB (ABSDF0163): membrane-bound ATP synthase, F0 sector, subunit a, important for FO assembly [K02108]
- atpF (ABSDF0166): membrane-bound ATP synthase, F0 sector, subunit b [K02109]
- atpE (ABSDF0165): membrane-bound ATP synthase, F0 sector, subunit c [K02110]
- atpA (ABSDF0168): membrane-bound ATP synthase, F1 sector, alpha-subunit [K02111; EC 7.1.2.2, 7.2.2.1]
- atpD (ABSDF0170): membrane-bound ATP synthase, F1 sector, beta-subunit [K02112; EC 7.1.2.2, 7.2.2.1]
- atpH (ABSDF0167): membrane-bound ATP synthase, F1 sector, delta-subunit [K02113]
- atpC (ABSDF0171): membrane-bound ATP synthase, F1 sector, epsilon-subunit [K02114]
- atpG (ABSDF0169): membrane-bound ATP synthase, F1 sector, gamma-subunit [K02115]
- cyoC (ABSDF1573): cytochrome o ubiquinol oxidase subunit III [K02299]
- cyoD (ABSDF1572): cytochrome o ubiquinol oxidase subunit IV [K02300]
- ftsI (ABSDF0284): septum formation, penicillin binding protein 3, peptidoglycan synthetase [K03587; EC 3.4.16.4]
- mtgA (ABSDF2409): monofunctional biosynthetic peptidoglycan transglycosylase [K03814; EC 2.4.99.28]
- mrcB (ABSDF1242): bifunctional protein [Includes penicillin-insensitive transglycosylase; penicillin-sensitive transpeptidase] (penicillin-binding protein 1B) [K05365; EC 2.4.99.28, 3.4.16.4]
- ABSDF0292: putative penicillin binding protein (PonA) [K05366; EC 2.4.99.28, 3.4.16.4]
- pbpA (ABSDF2367): penicillin-binding protein 2 [K05515; EC 3.4.16.4]
- ABSDF0993: putative D-ala-D-ala-carboxypeptidase, penicillin-binding protein [K07258; EC 3.4.16.4]
- dacC (ABSDF1127): D-ala-D-ala-carboxypeptidase; penicillin-binding protein 5 (precursor) [K07258; EC 3.4.16.4]
- ABSDF0050: conserved hypothetical protein [K22769; EC 1.14.19.-]
- ABSDF1089: putative fatty acid desaturase [K22769; EC 1.14.19.-]
- ABSDF0049: putative oxidoreductase [K22770]
- ABSDF1088: putative oxidoreductase [K22770]

[Modules complete in this genome]
- Valine/isoleucine biosynthesis, pyruvate => valine / 2-oxobutanoate => isoleucine (M00019)
- Serine biosynthesis, glycerate-3P => serine (M00020)
- Cysteine biosynthesis, serine => cysteine (M00021)
- Shikimate pathway, phosphoenolpyruvate + erythrose-4P => chorismate (M00022)
- Tryptophan biosynthesis, chorismate => tryptophan (M00023)
- Phenylalanine biosynthesis, chorismate => phenylpyruvate => phenylalanine (M00024)
- Tetrahydrofolate biosynthesis, GTP => THF (M00126)
- Histidine biosynthesis, PRPP => histidine (M00026)
- Ornithine biosynthesis, glutamate => ornithine (M00028)
- De novo purine biosynthesis, PRPP + glutamine => IMP (M00048)
- Adenine ribonucleotide biosynthesis, IMP => ADP,ATP (M00049)
- Guanine ribonucleotide biosynthesis, IMP => GDP,GTP (M00050)
- Pyrimidine ribonucleotide biosynthesis, UMP => UDP/UTP,CDP/CTP (M00052)
- Deoxyribonucleotide biosynthesis, ADP/GDP/CDP/UDP => dATP/dGTP/dCTP/dUTP (M00053)
- Tyrosine biosynthesis, chorismate => arogenate => tyrosine (M00040)
- beta-Oxidation, acyl-CoA synthesis (M00086)
- CMP-KDO biosynthesis, ribulose-5P => CMP-KDO (M00063)
- Cytochrome bd ubiquinol oxidase (M00153)
- Histidine degradation, histidine => N-formiminoglutamate => glutamate (M00045)
- NADH:quinone oxidoreductase, prokaryotes (M00144)
- Succinate dehydrogenase, prokaryotes (M00149)
- Citrate cycle, first carbon oxidation, oxaloacetate => 2-oxoglutarate (M00010)
- Citrate cycle, second carbon oxidation, 2-oxoglutarate => oxaloacetate (M00011)
- Glyoxylate cycle (M00012)
- Gluconeogenesis, oxaloacetate => fructose-6P (M00003)
- PRPP biosynthesis, ribose-5P => PRPP (M00005)
- Glutathione biosynthesis, glutamate => glutathione (M00118)
- Pentose phosphate pathway, non-oxidative phase, fructose-6P => ribose-5P (M00007)
- Citrate cycle (TCA cycle, Krebs cycle) (M00009)
- Proline biosynthesis, glutamate => proline (M00015)
- Lysine biosynthesis, succinyl-DAP pathway, aspartate => lysine (M00016)
- Threonine biosynthesis, aspartate => homoserine => threonine (M00018)
- Coenzyme A biosynthesis, pantothenate => CoA (M00120)
- Heme biosynthesis, plants and bacteria, glutamate => heme (M00121)
- Biotin biosynthesis, pimeloyl-ACP/CoA => biotin (M00123)
- Purine degradation, xanthine => urea (M00546)
- Betaine biosynthesis, choline => betaine (M00555)
- Cytochrome o ubiquinol oxidase (M00417)
- Anthranilate degradation, anthranilate => catechol (M00637)
- Catechol ortho-cleavage, catechol => 3-oxoadipate (M00568)
- Isoleucine biosynthesis, threonine => 2-oxobutanoate => isoleucine (M00570)
- Pimeloyl-ACP biosynthesis, BioC-BioH pathway, malonyl-ACP => pimeloyl-ACP (M00572)
- F-type ATPase, prokaryotes and chloroplasts (M00157)
- Leucine biosynthesis, 2-oxoisovalerate => 2-oxoisocaproate (M00432)
- Fatty acid biosynthesis, elongation (M00083)
- CAM (Crassulacean acid metabolism), dark (M00168)
- Pyruvate oxidation, pyruvate => acetyl-CoA (M00307)
- beta-Oxidation (M00087)
- Phosphatidylethanolamine (PE) biosynthesis, PA => PS => PE (M00093)
- Arginine biosynthesis, ornithine => arginine (M00844)
- Siroheme biosynthesis, glutamyl-tRNA => siroheme (M00846)
- Arginine succinyltransferase pathway, arginine => glutamate (M00879)
- Lipoic acid biosynthesis, plants and bacteria, octanoyl-ACP => dihydrolipoyl-E2/H (M00881)
- Pyrimidine deoxyribonucleotide biosynthesis, UDP => dTTP (M00938)
- Proline degradation, proline => glutamate (M00970)
- Guanine ribonucleotide degradation, GMP => Urate (M00959)
- UDP-GlcNAc biosynthesis, prokaryotes, Fru-6P => UDP-GlcNAc (M00909)
- Adenine ribonucleotide degradation, AMP => Urate (M00958)
- Thiamine salvage pathway, HMP/HET => TMP (M00899)
- UDP-MurNAc biosynthesis, Fru-6P => UDP-MurNAc (M00995)
- PreQ1 biosynthesis, GTP => 7-Aminomethyl-7-deazaguanine (M00988)
- UDP-MurNAc biosynthesis, anhMurNAc => UDP-MurNAc (M00996)
- Methylcitrate cycle (M00982)
